Cardiolipin Biosynthesis CL(12:0/i-12:0/i-17:0/i-24:0) (SMP0193065)

Organism: Homo sapiens
Category: Metabolite Pathway / Metabolic

Summary
Cardiolipin (CL) is an important component of the inner mitochondrial membrane where it constitutes about 20% of the total lipid composition. It is essential for the optimal function of numerous enzymes that are involved in mitochondrial energy metabolism (Wikipedia). Cardiolipin biosynthesis occurs mainly in the mitochondria, but there also exists an alternative synthesis route for CDP-diacylglycerol that takes place in the endoplasmic reticulum. This second route may supplement this pathway. All membrane-localized enzymes are coloured dark green in the image. First, dihydroxyacetone phosphate (or glycerone phosphate) from glycolysis is used by the cytosolic enzyme glycerol-3-phosphate dehydrogenase [NAD(+)] to synthesize sn-glycerol 3-phosphate. Second, the mitochondrial outer membrane enzyme glycerol-3-phosphate acyltransferase esterifies an acyl-group to the sn-1 position of sn-glycerol 3-phosphate to form 1-acyl-sn-glycerol 3-phosphate (lysophosphatidic acid or LPA). Third, the enzyme 1-acyl-sn-glycerol-3-phosphate acyltransferase converts LPA into phosphatidic acid (PA or 1,2-diacyl-sn-glycerol 3-phosphate) by esterifying an acyl-group to the sn-2 position of the glycerol backbone. PA is then transferred to the inner mitochondrial membrane to continue cardiolipin synthesis. Fourth, magnesium-dependent phosphatidate cytidylyltransferase catalyzes the conversion of PA into CDP-diacylglycerol. Fifth, CDP-diacylglycerol--glycerol-3-phosphate 3-phosphatidyltransferase synthesizes phosphatidylglycerophosphate (PGP). Sixth, phosphatidylglycerophosphatase and protein-tyrosine phosphatase dephosphorylates PGP to form phosphatidylglycerol (PG). Last, cardiolipin synthase catalyzes the synthesis of cardiolipin by transferring a phosphatidyl group from a second CDP-diacylglycerol to PG. It requires a divalent metal cation cofactor.

Reactions among these elements
1. Dihydroxyacetone phosphate + NADH => Glycerol 3-phosphate + NAD; catalysed by Glycerol-3-phosphate dehydrogenase [NAD(+)], cytoplasmic (GPD1)
2. Lauroyl-CoA + Glycerol 3-phosphate => Coenzyme A + LysoPA(12:0/0:0); catalysed by Glycerol-3-phosphate acyltransferase (GPAM), glycerol-3-phosphate acyltransferase

Proteins
Glycerol-3-phosphate dehydrogenase [NAD(+)], cytoplasmic (GPD1, P21695); 1-Acyl-sn-glycerol-3-phosphate acyltransferase epsilon (AGPAT5, Q9NUQ2); Phosphatidate cytidylyltransferase 2 (CDS2, O95674); CDP-diacylglycerol--glycerol-3-phosphate 3-phosphatidyltransferase, mitochondrial (PGS1, Q32NB8); Phosphatidylglycerophosphatase and protein-tyrosine phosphatase 1 (PTPMT1, Q8WUK0); Cardiolipin synthase (CRLS1, Q9UJA2); Glycerol-3-phosphate acyltransferase

Genes in the diagram
GPAM

Metabolites
CDP-DG(i-17:0/i-24:0); Coenzyme A; Cytidine monophosphate; Cytidine triphosphate; Dihydroxyacetone phosphate; Glycerol 3-phosphate; Hydrogen Ion; Isododecanoyl-CoA; Lauroyl-CoA; LysoPA(12:0/0:0); NAD; NADH; PG(16:0/16:0); Phosphate; Pyrophosphate; Water

References
PMID 16678169, PMID 21173190, PMID 22409430, PMID 18238778, PMID 16460752, PMID 24549054, PMID 7772607, PMID 14702039, PMID 17974005